m9-EX_pyr_e:5.0-EX_ura_e:6.67Context_Model (extrevaro/e-merlin): Cysteine Metabolism
Organism: Escherichia coli str. K-12 substr. MG1655
4 reactions and 10 genes.
The model file names no subsystems; reactions are grouped by the subsystem or pathway that their identifiers have in BiGG, VMH, KEGG or MetaCyc, so a group may be only a fragment of its pathway.

- Cys Gly C5H10N2O3S + H2O → L-Cysteine + Glycine in the cytosol. Alanyl aminopeptidase (cys-gly) (EC 3.4.11.1, 3.4.11.2, 3.4.11.23), encoded by pepD or pepN or pepB or pepA.
- L-Cysteine + H2O → Hydrogen sulfide + Ammonium + Pyruvate in the cytosol. Cysteine Desulfhydrase (EC 4.4.1.1, 4.4.1.28, 4.4.1.8), encoded by metC or tnaA.
- Hydrogen cyanide + Mercaptopyruvate → H+ + Thiocyanate + Pyruvate in the cytosol. 3-mercaptopyruvate sulfurtransferase (EC 2.8.1.2), encoded by sseA.
- 3'-Phosphoadenylyl sulfate + Reduced thioredoxin → 2 H+ + Adenosine 3',5'-bisphosphate + Oxidized thioredoxin + Sulfite in the cytosol. Phosphoadenylyl-sulfate reductase (thioredoxin) (EC 1.8.4.8), encoded by (trxC and cysH) or (cysH and trxA).